One subsystem of AGORA2 Salmonella enterica subsp enterica serovar Typhimurium str STm8, a genome-scale metabolic model of Salmonella enterica subsp enterica serovar Typhimurium str STm8, version 2.01: 203 reactions and 69 genes (part 1 of 2).

1. CDPcholine:1-alkenyl-2-acylglycerol cholinephosphotransferase
   1-Alkenyl-2-acylglycerol + CDPcholine ⇌ Choline plasmalogen + CMP + H+  (cytosol)
   Genes: WP_000039997.1

2. Acetyl-CoA:1-alkyl-sn-glycero-3-phosphate 2-O-acetyltransferase
   1-alkyl-sn-glycerol 3-phosphate(1-) + Acetyl-CoA + H+ ⇌ 2-Acetyl-1-alkyl-sn-glycero-3-phosphate + CoA  (cytosol)
   Genes: WP_001263889.1 or B576_RS50120

3. 14-methyl-hexa-decanoyl-ACP[acyl-carrier-protein] transferase, EC 2.3.1.180
   14-methyl-hexa-decanoyl-ACP + CoA ⇌ acyl carrier protein + fa12coa,Anteiso-C17:0 CoA Anteisoheptadecanoyl-CoA  (cytosol)
   Genes: B576_RS30855

4. 2-methylbutanoyl-CoA[acyl-carrier-protein] transferase, EC 2.3.1.180
   2-methylbutanoyl-CoA(4-) + acyl carrier protein ⇌ 2-methylbutanoyl-ACP,2-methylbutyryl-ACP + CoA  (cytosol)
   Genes: B576_RS30855

5. 12-methyl-tetra-decanoyl-ACP[acyl-carrier-protein] transferase, EC 2.3.1.180
   12-methyl-tetra-decanoyl-ACP + CoA ⇌ acyl carrier protein + fa4coa,Anteiso-C15:0 CoA Anteisopentadecanoyl-CoA  (cytosol)
   Genes: B576_RS30855

6. 2-methylpropionyl-CoA[acyl-carrier-protein] transferase, EC 2.3.1.180
   acyl carrier protein + isobutyryl-CoA(4-) ⇌ 2-methylpropionyl-ACP,isobutyryl-ACP + CoA  (cytosol)
   Genes: B576_RS30855

7. 14-methyl-pentadecanoyl-ACP[acyl-carrier-protein] transferase, EC 2.3.1.180
   14-methyl-pentadecanoyl-ACP + CoA ⇌ acyl carrier protein + fa6coa,Iso-C16:0 CoA Isohexadecanoyl-CoA  (cytosol)
   Genes: B576_RS30855

8. 15-methyl-hexa-decanoyl-ACP[acyl-carrier-protein] transferase, EC 2.3.1.180
   15-methyl-hexa-decanoyl-ACP + CoA ⇌ acyl carrier protein + fa11coa, Iso-C17:0 CoA Isoheptadecanoyl-CoA  (cytosol)
   Genes: B576_RS30855

9. 13-methyl-tetra-decanoyl-ACP[acyl-carrier-protein] transferase, EC 2.3.1.180
   13-methyl-tetra-decanoyl-ACP + CoA ⇌ acyl carrier protein + fa3coa,Iso-C15:0 CoA Isopentadecanoyl-CoA  (cytosol)
   Genes: B576_RS30855

10. 12-methyl-tridecanoyl-ACP[acyl-carrier-protein] transferase, EC 2.3.1.180
   12-methyl-tridecanoyl-ACP + CoA ⇌ acyl carrier protein + fa1coa,Iso-C14:0 CoA Isotetradecanoyl-CoA  (cytosol)
   Genes: B576_RS30855

11. 3-methylbutanoyl-CoA[acyl-carrier-protein] transferase, EC 2.3.1.180
   acyl carrier protein + Isovaleryl-CoA ⇌ 3-methylbutanoyl-ACP,isovaleryl-ACP + CoA  (cytosol)
   Genes: B576_RS30855

12. hexadecanoyl-ACP[acyl-carrier-protein] transferase, EC 2.3.1.180
   CoA + Palmitoyl-ACP (n-C16:0ACP) ⇌ acyl carrier protein + Palmitoyl-CoA (n-C16:0CoA)  (cytosol)
   Genes: B576_RS30855

13. stearyl-ACP[acyl-carrier-protein] transferase, EC 2.3.1.180
   CoA + Octadecanoyl-ACP (n-C18:0ACP) ⇌ acyl carrier protein + Stearoyl-CoA (n-C18:0CoA)  (cytosol)
   Genes: B576_RS30855

14. tetradecanoyl-ACP[acyl-carrier-protein] transferase, EC 2.3.1.180
   CoA + Myristoyl-ACP (n-C14:0ACP) ⇌ acyl carrier protein + Tetradecanoyl-CoA (n-C14:0CoA)  (cytosol)
   Genes: B576_RS30855

15. myristoyl-1-acylglycerol-3-phosphate O-acyltransferase, EC 2.3.1.51
   1-tetradecanoyl-sn-glycerol 3-phosphate + Tetradecanoyl-CoA (n-C14:0CoA) → CoA + 1,2-ditetradecanoyl-sn-glycerol 3-phosphate  (cytosol)
   Genes: WP_000965730.1 or B576_RS32435

16. CDP-diacylglycerol synthetase (n-C14:0), EC 2.7.7.41
   CTP + H+ + 1,2-ditetradecanoyl-sn-glycerol 3-phosphate → CDP-1,2-ditetradecanoylglycerol + Diphosphate  (cytosol)
   Genes: B576_RS33880 or WP_000922422.1

17. CDP-Diacylglycerol pyrophostatase (n-C14:0), EC 3.6.1.26
   CDP-1,2-ditetradecanoylglycerol + H2O → CMP + 2 H+ + 1,2-ditetradecanoyl-sn-glycerol 3-phosphate  (cytosol)
   Genes: B576_RS45030 or WP_000750761.1

18. Phosphatidylglycerol synthase (n-C14:0), EC 2.7.8.5
   CDP-1,2-ditetradecanoylglycerol + Glycerol 3-phosphate → CMP + H+ + Phosphatidylglycerophosphate (ditetradecanoyl, n-C14:0)  (cytosol)
   Genes: WP_001160192.1 or B576_RS34380

19. phosphatidylglycerol phosphate phosphatase (n-C14:0), EC 3.1.3.27
   H2O + Phosphatidylglycerophosphate (ditetradecanoyl, n-C14:0) → Phosphatidylglycerol (ditetradecanoyl, n-C14:0) + phosphate  (cytosol)
   Genes: (WP_000154063.1 or B576_RS47215) or (B576_RS29430 or WP_000948651.1)

20. myristoyl-cardiolipin synthase, EC 2.7.8.-
   2 Phosphatidylglycerol (ditetradecanoyl, n-C14:0) ⇌ cardiolipin (tetratetradecanoyl, n-C14:0) + Glycerol  (cytosol)
   Genes: B576_RS42410 or B576_RS29575

21. palmitoyl-cardiolipin synthase, EC 2.7.8.-
   2 Phosphatidylglycerol (dihexadecanoyl, n-C16:0) ⇌ cardiolipin (tetrahexadecanoyl, n-C16:0) + Glycerol  (cytosol)
   Genes: B576_RS42410 or B576_RS29575

22. stearoyl-cardiolipin synthase, EC 2.7.8.-
   2 Phosphatidylglycerol (dioctadecanoyl, n-C18:0) ⇌ cardiolipin (tetraoctadecanoyl, n-C18:0) + Glycerol  (cytosol)
   Genes: B576_RS42410 or B576_RS29575

23. anteisopentadecanoyl-cardiolipin synthase, EC 2.7.8.-
   2 Phosphatidylglycerol (12-methyl-tetradecanoyl, anteiso-C15) ⇌ cardiolipin (12-methyl-tetradecanoyl, anteiso-C15) + Glycerol  (cytosol)
   Genes: B576_RS29575 or B576_RS42410

24. anteisoheptadecanoyl-cardiolipin synthase, EC 2.7.8.-
   2 Phosphatidylglycerol (14-methyl-hexadecanoyl, anteiso-C17) ⇌ cardiolipin (14-methyl-hexadecanoyl, anteiso-C17) + Glycerol  (cytosol)
   Genes: B576_RS29575 or B576_RS42410

25. isotetradecanoyl-cardiolipin synthase, EC 2.7.8.-
   2 Phosphatidylglycerol (12-methyltridecanoyl, iso-C14) ⇌ cardiolipin (12-methyl-tridecanoyl, iso-C14) + Glycerol  (cytosol)
   Genes: B576_RS29575 or B576_RS42410

26. isopentadecanoyl-cardiolipin synthase, EC 2.7.8.-
   2 Phosphatidylglycerol (13-methyltetradecanoyl, iso-C15) ⇌ cardiolipin (13-methyl-tetradecanoyl, iso-C15) + Glycerol  (cytosol)
   Genes: B576_RS42410 or B576_RS29575

27. isohexadecanoyl-cardiolipin synthase, EC 2.7.8.-
   2 Phosphatidylglycerol (14-methylpentadecanoyl, iso-C16) ⇌ cardiolipin (14-methyl-pentadecanoyl, iso-C16) + Glycerol  (cytosol)
   Genes: B576_RS29575 or B576_RS42410

28. isoheptadecanoyl-cardiolipin synthase, EC 2.7.8.-
   2 Phosphatidylglycerol (15-methyl-hexadecanoyl, iso-C17) ⇌ cardiolipin (15-methyl-hexadecanoyl, iso-C17) + Glycerol  (cytosol)
   Genes: B576_RS42410 or B576_RS29575

29. Glycerol dehydrogenase, EC 1.1.1.6
   Glycerol + NAD+ → glycerone + H+ + NADH  (cytosol)
   Genes: (WP_000374031.1 or B576_RS38645 or B576_RS45245 or B576_RS48095 or WP_000258838.1) or (B576_RS45245 or B576_RS38645 or WP_000374031.1 or B576_RS48095 or WP_000258838.1)

30. Glycerol Kinase, EC 2.7.1.30
   ATP + Glycerol → ADP + Glycerol 3-phosphate + H+  (cytosol)
   Genes: B576_RS45135 or WP_000136809.1

31. glycerol-3-phosphate acyltransferase (C12:0), EC 2.3.1.15
   Dodecanoyl-ACP (n-C12:0ACP) + Glycerol 3-phosphate → 1-acyl-sn-glycerol 3-phosphate(2-) + acyl carrier protein  (cytosol)
   Genes: (B576_RS34735 or WP_001272784.1) or (B576_RS30865 and B576_RS32605)

32. 1-tetradecanoyl-sn-glycerol 3-phosphate O-acyltransferase (n-C12:0), EC 2.3.1.51
   1-acyl-sn-glycerol 3-phosphate(2-) + Dodecanoyl-ACP (n-C12:0ACP) → acyl carrier protein + 1,2-didodecanoyl-sn-glycerol 3-phosphate  (cytosol)
   Genes: WP_000965730.1 or B576_RS32435

33. CDP-diacylglycerol synthetase (n-C12:0), EC 2.7.7.41
   CTP + H+ + 1,2-didodecanoyl-sn-glycerol 3-phosphate → CDP-1,2-didodecanoylglycerol + Diphosphate  (cytosol)
   Genes: WP_000922422.1 or B576_RS33880

34. CDP-Diacylglycerol pyrophostatase (n-C12:0), EC 3.6.1.26
   CDP-1,2-didodecanoylglycerol + H2O → CMP + 2 H+ + 1,2-didodecanoyl-sn-glycerol 3-phosphate  (cytosol)
   Genes: B576_RS45030 or WP_000750761.1

35. Phosphatidylglycerol synthase (n-C12:0), EC 2.7.8.5
   CDP-1,2-didodecanoylglycerol + Glycerol 3-phosphate → CMP + H+ + Phosphatidylglycerophosphate (didodecanoyl, n-C12:0)  (cytosol)
   Genes: WP_001160192.1 or B576_RS34380

36. phosphatidylglycerol phosphate phosphatase (n-C14:0), EC 3.1.3.27
   H2O + Phosphatidylglycerophosphate (didodecanoyl, n-C12:0) → Phosphatidylglycerol (didodecanoyl, n-C12:0) + phosphate  (cytosol)
   Genes: (WP_000154063.1 or B576_RS47215) or (WP_000948651.1 or B576_RS29430)

37. Phosphatidylserine syntase (n-C12:0), EC 2.7.8.8
   CDP-1,2-didodecanoylglycerol + L-serine → CMP + H+ + phosphatidylserine (didodecanoyl, n-C12:0)  (cytosol)
   Genes: B576_RS41855

38. Phosphatidylserine decarboxylase (n-C12:0), EC 4.1.1.65
   H+ + phosphatidylserine (didodecanoyl, n-C12:0) → CO2 + phosphatidylethanolamine (didodecanoyl, n-C12:0)  (cytosol)
   Genes: B576_RS35280

39. Lysophospholipase L1 (2-acylglycerophosphotidate, n-C12:0), EC 3.1.1.5
   1-acyl-sn-glycerol 3-phosphate(2-) + H2O → laurate + Glycerol 3-phosphate + H+  (cytosol)
   Genes: WP_000487685.1 or B576_RS39185

40. glycerol-3-phosphate acyltransferase (C14:0), EC 2.3.1.15
   Glycerol 3-phosphate + Myristoyl-ACP (n-C14:0ACP) → 1-tetradecanoyl-sn-glycerol 3-phosphate + acyl carrier protein  (cytosol)
   Genes: (WP_001272784.1 or B576_RS34735) or (B576_RS30865 and B576_RS32605)

41. 1-tetradecanoyl-sn-glycerol 3-phosphate O-acyltransferase (n-C14:0), EC 2.3.1.51
   1-tetradecanoyl-sn-glycerol 3-phosphate + Myristoyl-ACP (n-C14:0ACP) → acyl carrier protein + 1,2-ditetradecanoyl-sn-glycerol 3-phosphate  (cytosol)
   Genes: B576_RS32435 or WP_000965730.1

42. Lysophospholipase L1 (2-acylglycerophosphotidate, n-C14:0), EC 3.1.1.5
   1-tetradecanoyl-sn-glycerol 3-phosphate + H2O → Glycerol 3-phosphate + H+ + tetradecanoate (n-C14:0)  (cytosol)
   Genes: WP_000487685.1 or B576_RS39185

43. glycerol-3-phosphate acyltransferase (C14:1), EC 2.3.1.15
   Glycerol 3-phosphate + cis-tetradec-7-enoyl-[acyl-carrier protein] (n-C14:1) → 1-tetradec-7-enoyl-sn-glycerol 3-phosphate + acyl carrier protein  (cytosol)
   Genes: (WP_001272784.1 or B576_RS34735) or (B576_RS30865 and B576_RS32605)

44. 1-tetradec-7-enoyl-sn-glycerol 3-phosphate O-acyltransferase (n-C14:1), EC 2.3.1.51
   1-tetradec-7-enoyl-sn-glycerol 3-phosphate + cis-tetradec-7-enoyl-[acyl-carrier protein] (n-C14:1) → acyl carrier protein + 1,2-ditetradec-7-enoyl-sn-glycerol 3-phosphate  (cytosol)
   Genes: WP_000965730.1 or B576_RS32435

45. CDP-diacylglycerol synthetase (n-C14:1), EC 2.7.7.41
   CTP + H+ + 1,2-ditetradec-7-enoyl-sn-glycerol 3-phosphate → CDP-1,2-ditetradec-7-enoylglycerol + Diphosphate  (cytosol)
   Genes: WP_000922422.1 or B576_RS33880

46. CDP-Diacylglycerol pyrophostatase (n-C14:1), EC 3.6.1.26
   CDP-1,2-ditetradec-7-enoylglycerol + H2O → CMP + 2 H+ + 1,2-ditetradec-7-enoyl-sn-glycerol 3-phosphate  (cytosol)
   Genes: B576_RS45030 or WP_000750761.1

47. Phosphatidylglycerol synthase (n-C14:1), EC 2.7.8.5
   CDP-1,2-ditetradec-7-enoylglycerol + Glycerol 3-phosphate → CMP + H+ + Phosphatidylglycerophosphate (ditetradec-7-enoyl, n-C14:1)  (cytosol)
   Genes: B576_RS34380 or WP_001160192.1

48. phosphatidylglycerol phosphate phosphatase (n-C14:1), EC 3.1.3.27
   H2O + Phosphatidylglycerophosphate (ditetradec-7-enoyl, n-C14:1) → Phosphatidylglycerol (ditetradec-7-enoyl, n-C14:1) + phosphate  (cytosol)
   Genes: (B576_RS47215 or WP_000154063.1) or (WP_000948651.1 or B576_RS29430)

49. Phosphatidylserine syntase (n-C14:1), EC 2.7.8.8
   CDP-1,2-ditetradec-7-enoylglycerol + L-serine → CMP + H+ + phosphatidylserine (ditetradec-7-enoyl, n-C14:1)  (cytosol)
   Genes: B576_RS41855

50. Phosphatidylserine decarboxylase (n-C14:1), EC 4.1.1.65
   H+ + phosphatidylserine (ditetradec-7-enoyl, n-C14:1) → CO2 + phosphatidylethanolamine (ditetradec-7-enoyl, n-C14:1)  (cytosol)
   Genes: B576_RS35280

51. Lysophospholipase L1 (2-acylglycerophosphotidate, n-C14:1), EC 3.1.1.5
   1-tetradec-7-enoyl-sn-glycerol 3-phosphate + H2O → Glycerol 3-phosphate + H+ + tetradecenoate (n-C14:1)  (cytosol)
   Genes: B576_RS39185 or WP_000487685.1

52. glycerol-3-phosphate acyltransferase (C16:0), EC 2.3.1.15
   Glycerol 3-phosphate + Palmitoyl-ACP (n-C16:0ACP) → 1-hexadecanoyl-sn-glycerol 3-phosphate + acyl carrier protein  (cytosol)
   Genes: (B576_RS34735 or WP_001272784.1) or (B576_RS32605 and B576_RS30865)

53. palmitoyl-1-acylglycerol-3-phosphate O-acyltransferase, EC 2.3.1.51
   1-hexadecanoyl-sn-glycerol 3-phosphate + Palmitoyl-CoA (n-C16:0CoA) → CoA + 1,2-dihexadecanoyl-sn-glycerol 3-phosphate  (cytosol)
   Genes: B576_RS32435 or WP_000965730.1

54. CDP-diacylglycerol synthetase (n-C16:0), EC 2.7.7.41
   CTP + H+ + 1,2-dihexadecanoyl-sn-glycerol 3-phosphate → CDP-1,2-dihexadecanoylglycerol + Diphosphate  (cytosol)
   Genes: WP_000922422.1 or B576_RS33880

55. CDP-Diacylglycerol pyrophostatase (n-C16:0), EC 3.6.1.26
   CDP-1,2-dihexadecanoylglycerol + H2O → CMP + 2 H+ + 1,2-dihexadecanoyl-sn-glycerol 3-phosphate  (cytosol)
   Genes: B576_RS45030 or WP_000750761.1

56. Phosphatidylglycerol synthase (n-C16:0), EC 2.7.8.5
   CDP-1,2-dihexadecanoylglycerol + Glycerol 3-phosphate → CMP + H+ + Phosphatidylglycerophosphate (dihexadecanoyl, n-C16:0)  (cytosol)
   Genes: WP_001160192.1 or B576_RS34380

57. phosphatidylglycerol phosphate phosphatase (n-C16:0), EC 3.1.3.27
   H2O + Phosphatidylglycerophosphate (dihexadecanoyl, n-C16:0) → Phosphatidylglycerol (dihexadecanoyl, n-C16:0) + phosphate  (cytosol)
   Genes: (B576_RS47215 or WP_000154063.1) or (WP_000948651.1 or B576_RS29430)

58. Phosphatidylserine syntase (n-C16:0), EC 2.7.8.8
   CDP-1,2-dihexadecanoylglycerol + L-serine → CMP + H+ + phosphatidylserine (dihexadecanoyl, n-C16:0)  (cytosol)
   Genes: B576_RS41855

59. Phosphatidylserine decarboxylase (n-C16:0), EC 4.1.1.65
   H+ + phosphatidylserine (dihexadecanoyl, n-C16:0) → CO2 + phosphatidylethanolamine (dihexadecanoyl, n-C16:0)  (cytosol)
   Genes: B576_RS35280

60. 1-hexadecanoyl-sn-glycerol 3-phosphate O-acyltransferase (n-C16:0), EC 2.3.1.51
   1-hexadecanoyl-sn-glycerol 3-phosphate + Palmitoyl-ACP (n-C16:0ACP) → acyl carrier protein + 1,2-dihexadecanoyl-sn-glycerol 3-phosphate  (cytosol)
   Genes: WP_000965730.1 or B576_RS32435

61. Lysophospholipase L1 (2-acylglycerophosphotidate, n-C16:0), EC 3.1.1.5
   1-hexadecanoyl-sn-glycerol 3-phosphate + H2O → Glycerol 3-phosphate + H+ + Hexadecanoate (n-C16:0)  (cytosol)
   Genes: WP_000487685.1 or B576_RS39185

62. glycerol-3-phosphate acyltransferase (C16:1), EC 2.3.1.15
   Glycerol 3-phosphate + cis-hexadec-9-enoyl-[acyl-carrier protein] (n-C16:1) → 1-hexadec-9-enoyl-sn-glycerol 3-phosphate + acyl carrier protein  (cytosol)
   Genes: (WP_001272784.1 or B576_RS34735) or (B576_RS30865 and B576_RS32605)

63. 1-hexadec-7-enoyl-sn-glycerol 3-phosphate O-acyltransferase (n-C16:1), EC 2.3.1.51
   1-hexadec-9-enoyl-sn-glycerol 3-phosphate + cis-hexadec-9-enoyl-[acyl-carrier protein] (n-C16:1) → acyl carrier protein + 1,2-dihexadec-9-enoyl-sn-glycerol 3-phosphate  (cytosol)
   Genes: WP_000965730.1 or B576_RS32435

64. CDP-diacylglycerol synthetase (n-C16:1), EC 2.7.7.41
   CTP + H+ + 1,2-dihexadec-9-enoyl-sn-glycerol 3-phosphate → CDP-1,2-dihexadec-9-enoylglycerol + Diphosphate  (cytosol)
   Genes: WP_000922422.1 or B576_RS33880

65. CDP-Diacylglycerol pyrophostatase (n-C16:1), EC 3.6.1.26
   CDP-1,2-dihexadec-9-enoylglycerol + H2O → CMP + 2 H+ + 1,2-dihexadec-9-enoyl-sn-glycerol 3-phosphate  (cytosol)
   Genes: B576_RS45030 or WP_000750761.1

66. Phosphatidylglycerol synthase (n-C16:1), EC 2.7.8.5
   CDP-1,2-dihexadec-9-enoylglycerol + Glycerol 3-phosphate → CMP + H+ + Phosphatidylglycerophosphate (dihexadec-9-enoyl, n-C16:1)  (cytosol)
   Genes: B576_RS34380 or WP_001160192.1

67. phosphatidylglycerol phosphate phosphatase (n-C16:1), EC 3.1.3.27
   H2O + Phosphatidylglycerophosphate (dihexadec-9-enoyl, n-C16:1) → Phosphatidylglycerol (dihexadec-9-enoyl, n-C16:1) + phosphate  (cytosol)
   Genes: (B576_RS47215 or WP_000154063.1) or (B576_RS29430 or WP_000948651.1)

68. Phosphatidylserine syntase (n-C16:1), EC 2.7.8.8
   CDP-1,2-dihexadec-9-enoylglycerol + L-serine → CMP + H+ + phosphatidylserine (dihexadec-9-enoyl, n-C16:1)  (cytosol)
   Genes: B576_RS41855

69. Phosphatidylserine decarboxylase (n-C16:1), EC 4.1.1.65
   H+ + phosphatidylserine (dihexadec-9-enoyl, n-C16:1) → CO2 + phosphatidylethanolamine (dihexadec-9enoyl, n-C16:1)  (cytosol)
   Genes: B576_RS35280

70. Lysophospholipase L1 (2-acylglycerophosphotidate, n-C16:1), EC 3.1.1.5
   1-hexadec-9-enoyl-sn-glycerol 3-phosphate + H2O → Glycerol 3-phosphate + H+ + Hexadecenoate (n-C16:1)  (cytosol)
   Genes: B576_RS39185 or WP_000487685.1

71. glycerol-3-phosphate acyltransferase (C18:0), EC 2.3.1.15
   Glycerol 3-phosphate + Octadecanoyl-ACP (n-C18:0ACP) → 1-octadecanoyl-sn-glycerol 3-phosphate + acyl carrier protein  (cytosol)
   Genes: (B576_RS34735 or WP_001272784.1) or (B576_RS32605 and B576_RS30865)

72. stearoyl-1-acylglycerol-3-phosphate O-acyltransferase, EC 2.3.1.51
   1-octadecanoyl-sn-glycerol 3-phosphate + Stearoyl-CoA (n-C18:0CoA) → CoA + 1,2-dioctadecanoyl-sn-glycerol 3-phosphate  (cytosol)
   Genes: WP_000965730.1 or B576_RS32435

73. CDP-diacylglycerol synthetase (n-C18:0), EC 2.7.7.41
   CTP + H+ + 1,2-dioctadecanoyl-sn-glycerol 3-phosphate → CDP-1,2-dioctadecanoylglycerol + Diphosphate  (cytosol)
   Genes: B576_RS33880 or WP_000922422.1

74. CDP-Diacylglycerol pyrophostatase (n-C18:0), EC 3.6.1.26
   CDP-1,2-dioctadecanoylglycerol + H2O → CMP + 2 H+ + 1,2-dioctadecanoyl-sn-glycerol 3-phosphate  (cytosol)
   Genes: WP_000750761.1 or B576_RS45030

75. Phosphatidylglycerol synthase (n-C18:0), EC 2.7.8.5
   CDP-1,2-dioctadecanoylglycerol + Glycerol 3-phosphate → CMP + H+ + Phosphatidylglycerophosphate (dioctadecanoyl, n-C18:0)  (cytosol)
   Genes: WP_001160192.1 or B576_RS34380

76. phosphatidylglycerol phosphate phosphatase (n-C18:0), EC 3.1.3.27
   H2O + Phosphatidylglycerophosphate (dioctadecanoyl, n-C18:0) → Phosphatidylglycerol (dioctadecanoyl, n-C18:0) + phosphate  (cytosol)
   Genes: (B576_RS47215 or WP_000154063.1) or (WP_000948651.1 or B576_RS29430)

77. Phosphatidylserine syntase (n-C18:0), EC 2.7.8.8
   CDP-1,2-dioctadecanoylglycerol + L-serine → CMP + H+ + phosphatidylserine (dioctadecanoyl, n-C18:0)  (cytosol)
   Genes: B576_RS41855

78. Phosphatidylserine decarboxylase (n-C18:0), EC 4.1.1.65
   H+ + phosphatidylserine (dioctadecanoyl, n-C18:0) → CO2 + phosphatidylethanolamine (dioctadecanoyl, n-C18:0)  (cytosol)
   Genes: B576_RS35280

79. 1-octadecanoyl-sn-glycerol 3-phosphate O-acyltransferase (n-C18:0), EC 2.3.1.51
   1-octadecanoyl-sn-glycerol 3-phosphate + Octadecanoyl-ACP (n-C18:0ACP) → acyl carrier protein + 1,2-dioctadecanoyl-sn-glycerol 3-phosphate  (cytosol)
   Genes: WP_000965730.1 or B576_RS32435

80. Lysophospholipase L1 (2-acylglycerophosphotidate, n-C18:0), EC 3.1.1.5
   1-octadecanoyl-sn-glycerol 3-phosphate + H2O → Glycerol 3-phosphate + H+ + octadecanoate (n-C18:0)  (cytosol)
   Genes: B576_RS39185 or WP_000487685.1

81. glycerol-3-phosphate acyltransferase (C18:1), EC 2.3.1.15
   Glycerol 3-phosphate + cis-octadec-11-enoyl-[acyl-carrier protein] (n-C18:1) → 1-octadec-11-enoyl-sn-glycerol 3-phosphate + acyl carrier protein  (cytosol)
   Genes: (WP_001272784.1 or B576_RS34735) or (B576_RS32605 and B576_RS30865)

82. 1-octadec-7-enoyl-sn-glycerol 3-phosphate O-acyltransferase (n-C18:1), EC 2.3.1.51
   1-octadec-11-enoyl-sn-glycerol 3-phosphate + cis-octadec-11-enoyl-[acyl-carrier protein] (n-C18:1) → acyl carrier protein + 1,2-dioctadec-11-enoyl-sn-glycerol 3-phosphate  (cytosol)
   Genes: WP_000965730.1 or B576_RS32435

83. CDP-diacylglycerol synthetase (n-C18:1), EC 2.7.7.41
   CTP + H+ + 1,2-dioctadec-11-enoyl-sn-glycerol 3-phosphate → CDP-1,2-dioctadec-11-enoylglycerol + Diphosphate  (cytosol)
   Genes: B576_RS33880 or WP_000922422.1

84. CDP-Diacylglycerol pyrophostatase (n-C18:1), EC 3.6.1.26
   CDP-1,2-dioctadec-11-enoylglycerol + H2O → CMP + 2 H+ + 1,2-dioctadec-11-enoyl-sn-glycerol 3-phosphate  (cytosol)
   Genes: B576_RS45030 or WP_000750761.1

85. Phosphatidylglycerol synthase (n-C18:1), EC 2.7.8.5
   CDP-1,2-dioctadec-11-enoylglycerol + Glycerol 3-phosphate → CMP + H+ + Phosphatidylglycerophosphate (dioctadec-11-enoyl, n-C18:1)  (cytosol)
   Genes: B576_RS34380 or WP_001160192.1

86. phosphatidylglycerol phosphate phosphatase (n-C18:1), EC 3.1.3.27
   H2O + Phosphatidylglycerophosphate (dioctadec-11-enoyl, n-C18:1) → Phosphatidylglycerol (dioctadec-11-enoyl, n-C18:1) + phosphate  (cytosol)
   Genes: (B576_RS47215 or WP_000154063.1) or (B576_RS29430 or WP_000948651.1)

87. Phosphatidylserine syntase (n-C18:1), EC 2.7.8.8
   CDP-1,2-dioctadec-11-enoylglycerol + L-serine → CMP + H+ + phosphatidylserine (dioctadec-11-enoyl, n-C18:1)  (cytosol)
   Genes: B576_RS41855

88. Phosphatidylserine decarboxylase (n-C18:1), EC 4.1.1.65
   H+ + phosphatidylserine (dioctadec-11-enoyl, n-C18:1) → CO2 + phosphatidylethanolamine (dioctadec-11-enoyl, n-C18:1)  (cytosol)
   Genes: B576_RS35280

89. Lysophospholipase L1 (2-acylglycerophosphotidate, n-C18:1), EC 3.1.1.5
   1-octadec-11-enoyl-sn-glycerol 3-phosphate + H2O → Glycerol 3-phosphate + H+ + octadecenoate (n-C18:1)  (cytosol)
   Genes: B576_RS39185 or WP_000487685.1

90. anteisopentadecanoyl-glycerol-3-phosphate O-acyltransferase, EC 2.3.1.15
   fa4coa,Anteiso-C15:0 CoA Anteisopentadecanoyl-CoA + Glycerol 3-phosphate + H+ → 1-anteisopentadecanoyl-sn-glycerol 3-phosphate (12-methyl-tetradecanoyl, anteiso-C15) + CoA  (cytosol)
   Genes: (WP_001272784.1 or B576_RS34735) or (B576_RS30865 and B576_RS32605)

91. anteisopentadecanoyl-1-acylglycerol-3-phosphate O-acyltransferase, EC 2.3.1.51
   1-anteisopentadecanoyl-sn-glycerol 3-phosphate (12-methyl-tetradecanoyl, anteiso-C15) + fa4coa,Anteiso-C15:0 CoA Anteisopentadecanoyl-CoA → CoA + H+ + 1,2-dianteisopentadecanoyl-sn-glycerol 3-phosphate (12-methyl-tetradecanoyl, anteiso-C15)  (cytosol)
   Genes: B576_RS32435 or WP_000965730.1

92. anteisopentadecanoyl-phosphatidate cytidylyltransferase, EC 2.7.7.41
   CTP + H+ + 1,2-dianteisopentadecanoyl-sn-glycerol 3-phosphate (12-methyl-tetradecanoyl, anteiso-C15) → CDP-1,2-dianteisopentadecanoylglycerol (12-methyl-tetradecanoyl, anteiso-C15) + Diphosphate  (cytosol)
   Genes: WP_000922422.1 or B576_RS33880

93. anteisopentadecanoyl-CDPdiacylglycerolsn-glycerol-3-phosphate 3-phosphatidyltransferase, EC 2.7.8.5
   CDP-1,2-dianteisopentadecanoylglycerol (12-methyl-tetradecanoyl, anteiso-C15) + Glycerol 3-phosphate → CMP + H+ + Phosphatidylglycerophosphate (12-methyl-tetradecanoyl, anteiso-C15)  (cytosol)
   Genes: B576_RS34380 or WP_001160192.1

94. anteisopentadecanoyl-Phosphatidylglycerophosphate phosphohydrolase, EC 3.1.3.27
   H2O + Phosphatidylglycerophosphate (12-methyl-tetradecanoyl, anteiso-C15) → Phosphatidylglycerol (12-methyl-tetradecanoyl, anteiso-C15) + phosphate  (cytosol)
   Genes: (WP_000154063.1 or B576_RS47215) or (WP_000948651.1 or B576_RS29430)

95. anteisopentadecanoyl-CDPdiacylglycerol-serine O-phosphatidyltransferase, EC 2.7.8.8
   CDP-1,2-dianteisopentadecanoylglycerol (12-methyl-tetradecanoyl, anteiso-C15) + L-serine → CMP + H+ + Phosphatidylserine (12-methyl-tetradecanoyl, anteiso-C15)  (cytosol)
   Genes: B576_RS41855

96. anteisopentadecanoyl-phosphatidylserine decarboxylase, EC 4.1.1.65
   H+ + Phosphatidylserine (12-methyl-tetradecanoyl, anteiso-C15) → CO2 + Phosphatidylethanolamine (12-methyl-tetradecanoyl, anteiso-C15)  (cytosol)
   Genes: B576_RS35280

97. anteisoheptadecanoyl-glycerol-3-phosphate O-acyltransferase, EC 2.3.1.15
   fa12coa,Anteiso-C17:0 CoA Anteisoheptadecanoyl-CoA + Glycerol 3-phosphate → 1-anteisoheptadecanoyl-sn-glycerol 3-phosphate (14-methyl-hexadecanoyl, anteiso-C17) + CoA  (cytosol)
   Genes: (WP_001272784.1 or B576_RS34735) or (B576_RS30865 and B576_RS32605)

98. anteisoheptadecanoyl-1-acylglycerol-3-phosphate O-acyltransferase, EC 2.3.1.51
   1-anteisoheptadecanoyl-sn-glycerol 3-phosphate (14-methyl-hexadecanoyl, anteiso-C17) + fa12coa,Anteiso-C17:0 CoA Anteisoheptadecanoyl-CoA → CoA + 1,2-dianteisoheptadecanoyl-sn-glycerol 3-phosphate (14-methyl-hexadecanoyl, anteiso-C17)  (cytosol)
   Genes: WP_000965730.1 or B576_RS32435

99. anteisoheptadecanoyl-phosphatidate cytidylyltransferase, EC 2.7.7.41
   CTP + H+ + 1,2-dianteisoheptadecanoyl-sn-glycerol 3-phosphate (14-methyl-hexadecanoyl, anteiso-C17) → CDP-1,2-dianteisoheptadecanoylglycerol (14-methyl-hexadecanoyl, anteiso-C17) + Diphosphate  (cytosol)
   Genes: WP_000922422.1 or B576_RS33880

100. anteisoheptadecanoyl-CDPdiacylglycerolsn-glycerol-3-phosphate 3-phosphatidyltransferase, EC 2.7.8.5
   CDP-1,2-dianteisoheptadecanoylglycerol (14-methyl-hexadecanoyl, anteiso-C17) + Glycerol 3-phosphate → CMP + H+ + Phosphatidylglycerophosphate (14-methyl-hexadecanoyl, anteiso-C17)  (cytosol)
   Genes: WP_001160192.1 or B576_RS34380

101. anteisoheptadecanoyl-Phosphatidylglycerophosphate phosphohydrolase, EC 3.1.3.27
   H2O + Phosphatidylglycerophosphate (14-methyl-hexadecanoyl, anteiso-C17) → Phosphatidylglycerol (14-methyl-hexadecanoyl, anteiso-C17) + phosphate  (cytosol)
   Genes: (WP_000154063.1 or B576_RS47215) or (WP_000948651.1 or B576_RS29430)

102. anteisoheptadecanoyl-CDPdiacylglycerol-serine O-phosphatidyltransferase, EC 2.7.8.8
   CDP-1,2-dianteisoheptadecanoylglycerol (14-methyl-hexadecanoyl, anteiso-C17) + L-serine → CMP + H+ + Phosphatidylserine (14-methyl-hexadecanoyl, anteiso-C17)  (cytosol)
   Genes: B576_RS41855

103. anteisoheptadecanoyl-phosphatidylserine decarboxylase, EC 4.1.1.65
   H+ + Phosphatidylserine (14-methyl-hexadecanoyl, anteiso-C17) → CO2 + Phosphatidylethanolamine (14-methyl-hexadecanoyl, anteiso-C17)  (cytosol)
   Genes: B576_RS35280

Subsystem: Glycerophospholipid metabolism